One subsystem of bin60.mdl (vicru93/Community-scale-metabolic-modelling-in-AD), a genome-scale metabolic model of an organism or community that the file does not name: 5 reactions and 18 genes.
The model file names no subsystems; reactions are grouped by the subsystem or pathway that their identifiers have in BiGG, VMH, KEGG or MetaCyc, so a group may be only a fragment of its pathway.

reaction | equation | compartment | EC | gene rule | PMID
Propionyladenylate:CoA propionyltransferase | CoA + Propionyladenylate => AMP + H+ + Propionyl-CoA | cytosol | 6.2.1.17, 6.2.1.1 | bin60.fa_assembly.RAST.CDS.907 and bin60.fa_assembly.RAST.CDS.907_mRNA | -
aldose reductase (methylglyoxal) | NADPH + H+ + 2-Oxopropanal <=> NADP + Acetol | cytosol | 1.1.1.- | bin60.fa_assembly.RAST.CDS.353 and bin60.fa_assembly.RAST.CDS.1737_mRNA and bin60.fa_assembly.RAST.CDS.353_mRNA and bin60.fa_assembly.RAST.CDS.1737 | -
Propane-1,3-diol:NAD+ 1-oxidoreductase | NADH + H+ + Propanal <=> NAD + Optal | cytosol | 1.1.1.202, 1.1.1.1 | bin60.fa_assembly.RAST.CDS.331_mRNA and bin60.fa_assembly.RAST.CDS.1054_mRNA and bin60.fa_assembly.RAST.CDS.331 and bin60.fa_assembly.RAST.CDS.1272 and bin60.fa_assembly.RAST.CDS.1054 | -
Acetoacetyl-CoA:acetate CoA-transferase | Acetate + Acetoacetyl-CoA => Acetyl-CoA + Acetoacetate | cytosol | 2.8.3.8, 2.8.3.- | bin60.fa_assembly.RAST.CDS.1355 | -
2-oxobutanoate:ferredoxin 2-oxidoreductase (CoA-propanoylating) | CoA + 2-Oxobutyrate + 2 Oxidizedferredoxin => CO2 + H+ + Propionyl-CoA + 2 Reducedferredoxin | cytosol | 1.2.7.2, 1.2.7.1 | bin60.fa_assembly.RAST.CDS.2 and bin60.fa_assembly.RAST.CDS.5 and bin60.fa_assembly.RAST.CDS.3_mRNA and bin60.fa_assembly.RAST.CDS.3 and bin60.fa_assembly.RAST.CDS.2_mRNA and bin60.fa_assembly.RAST.CDS.5_mRNA | -

Subsystem: Propanoate metabolism